fwgem Ectocarpus sp6 SP: PWY-8187
Organism: Ectocarpus
4 reactions and 9 genes.

1. Carbamoyl-phosphate:L-ornithine carbamoyltransferase
   L-ornithine + carbamoyl phosphate <-> H+ + L-citrulline + phosphate  (cytosol)
   Genes: (Ecto_sp6_S_contig21_6561_1) or (Ecto_sp6_S_contig51_13599_1)

2. Ornithine--oxo-glutarate aminotransferase
   L-ornithine + 2-oxoglutarate <-> L-glutamate + L-glutamate-5-semialdehyde  (cytosol)
   Genes: Ecto_sp6_S_contig40_11681_1

3. L-glutamate 5-semialdehyde dehydratase (spontaneous)
   H+ + H2O + (S)-1-pyrroline-5-carboxylate <-> L-glutamate-5-semialdehyde  (cytosol)

4. L-Proline:NAD+ 5-oxidoreductase
   (S)-1-pyrroline-5-carboxylate + NAD(P)H + 2 H+ -> L-proline + NAD(P)+  (cytosol)
   Genes: (Ecto_sp6_S_contig74_16547_1) or (Ecto_sp6_S_contig70_16199_1) or (Ecto_sp6_S_contig37_10774_1) or (Ecto_sp6_S_contig63_15215_1) or (Ecto_sp6_S_contig37_10774_1 and Ecto_sp6_S_contig70_16199_1 and Ecto_sp6_S_contig37_10776_1) or (Ecto_sp6_S_contig37_10775_1)

Genes: Ecto_sp6_S_contig21_6561_1, Ecto_sp6_S_contig51_13599_1, Ecto_sp6_S_contig40_11681_1, Ecto_sp6_S_contig74_16547_1, Ecto_sp6_S_contig70_16199_1, Ecto_sp6_S_contig37_10774_1, Ecto_sp6_S_contig63_15215_1, Ecto_sp6_S_contig37_10776_1, Ecto_sp6_S_contig37_10775_1